One subsystem of GCA_040096145.1 (dienerlab/2026_strain_course), a genome-scale metabolic model of an organism or community that the file does not name: 39 reactions and 15 genes.

1. Butyryl-[acyl-carrier protein]:malonyl-CoA C-acyltransferase(decarboxylating, oxoacyl- and enoyl-reducing), EC 1.3.1.9
   H+ + NADH + But-2-enoyl-[acyl-carrier protein] => NAD + Butyryl-ACP  (cytosol)
   Genes: JBBMFH010000013_1_19 or JBBMFH010000017_1_95

2. butyryl-[acyl-carrier protein]:malonyl-[acyl-carrier-protein] C-acyltransferase (decarboxylating), EC 2.3.1.179, 2.3.1.41
   H+ + Butyryl-ACP + Malonyl-acyl-carrierprotein- => CO2 + 3-Oxohexanoyl-[acp] + ACP  (cytosol)
   Genes: JBBMFH010000001_1_367 or JBBMFH010000002_1_157 or JBBMFH010000002_1_161 or JBBMFH010000013_1_19 or JBBMFH010000014_1_54

3. (3R)-3-Hydroxyhexanoyl-[acyl-carrier-protein]:NADP+ oxidoreductase, EC 1.1.1.100
   NADP + D-3-Hydroxyhexanoyl-[acp] <=> H+ + NADPH + 3-Oxohexanoyl-[acp]  (cytosol)
   Genes: JBBMFH010000002_1_159 or JBBMFH010000013_1_19 or JBBMFH010000014_1_55

4. acetyl-CoA:[acyl-carrier-protein] S-acetyltransferase, EC 2.3.1.180
   Acetyl-CoA + ACP <=> CoA + Acetyl-ACP  (cytosol)
   Genes: JBBMFH010000002_1_157 or JBBMFH010000013_1_19

5. Acyl-[acyl-carrier-protein]:malonyl-[acyl-carrier-protein] C-acyltransferase (decarboxylating), EC 2.3.1.179, 2.3.1.41
   H+ + Malonyl-acyl-carrierprotein- + Acetyl-ACP => CO2 + Acetoacetyl-ACP + ACP  (cytosol)
   Genes: JBBMFH010000001_1_367 or JBBMFH010000002_1_157 or JBBMFH010000002_1_161 or JBBMFH010000013_1_19 or JBBMFH010000014_1_54

6. (3R)-3-Hydroxybutanoyl-[acyl-carrier protein]:NADP+ oxidoreductase, EC 1.1.1.100
   NADP + (R)-3-Hydroxybutanoyl-[acyl-carrier protein] <=> H+ + NADPH + Acetoacetyl-ACP  (cytosol)
   Genes: JBBMFH010000002_1_159 or JBBMFH010000013_1_19 or JBBMFH010000014_1_55

7. Malonyl-CoA:[acyl-carrier-protein] S-malonyltransferase, EC 2.3.1.39
   Malonyl-CoA + ACP => CoA + Malonyl-acyl-carrierprotein-  (cytosol)
   Genes: JBBMFH010000002_1_158 or JBBMFH010000013_1_19

8. Octanoyl-[acyl-carrier protein]:malonyl-[acyl-carrier-protein] C-acyltransferase (decarboxylating), EC 2.3.1.179, 2.3.1.41
   H+ + Octanoyl-ACP + Malonyl-acyl-carrierprotein- => CO2 + 3-oxodecanoyl-acp + ACP  (cytosol)
   Genes: JBBMFH010000001_1_367 or JBBMFH010000002_1_157 or JBBMFH010000002_1_161 or JBBMFH010000013_1_19 or JBBMFH010000014_1_54

9. (3R)-3-Hydroxydecanoyl-[acyl-carrier-protein]:NADP+ oxidoreductase, EC 1.1.1.100
   H+ + NADPH + 3-oxodecanoyl-acp => NADP + (R)-3-Hydroxydecanoyl-[acyl-carrier protein]  (cytosol)
   Genes: JBBMFH010000002_1_159 or JBBMFH010000013_1_19 or JBBMFH010000014_1_55

10. (3R)-3-Hydroxybutanoyl-[acyl-carrier-protein] hydro-lyase, EC 4.2.1.59
   (R)-3-Hydroxydecanoyl-[acyl-carrier protein] <=> H2O + (2E)-Decenoyl-[acp]  (cytosol)
   Genes: JBBMFH010000002_1_48 or JBBMFH010000013_1_19 or JBBMFH010000023_1_52

11. Decanoyl-[acyl-carrier protein]:malonyl-CoA C-acyltransferase(decarboxylating, oxoacyl- and enoyl-reducing), EC 1.3.1.9
   H+ + NADH + (2E)-Decenoyl-[acp] => NAD + Decanoyl-ACP  (cytosol)
   Genes: JBBMFH010000013_1_19 or JBBMFH010000017_1_95

12. Decanoyl-[acyl-carrier protein]:malonyl-[acyl-carrier-protein] C-acyltransferase (decarboxylating), EC 2.3.1.179, 2.3.1.41
   H+ + Decanoyl-ACP + Malonyl-acyl-carrierprotein- => CO2 + 3-oxododecanoyl-acp + ACP  (cytosol)
   Genes: JBBMFH010000001_1_367 or JBBMFH010000002_1_157 or JBBMFH010000002_1_161 or JBBMFH010000013_1_19 or JBBMFH010000014_1_54

13. (3R)-3-Hydroxydodecanoyl-[acyl-carrier-protein]:NADP+ oxidoreductase, EC 1.1.1.100
   NADP + D-3-Hydroxydodecanoyl-[acp] <=> H+ + NADPH + 3-oxododecanoyl-acp  (cytosol)
   Genes: JBBMFH010000002_1_159 or JBBMFH010000013_1_19 or JBBMFH010000014_1_55

14. fatty-acyl-ACP hydrolase, EC 3.1.2.14
   H2O + Decanoyl-ACP => H+ + ACP + Decanoate  (cytosol)
   Genes: JBBMFH010000006_1_108

15. Decanoyl-[acyl-carrier protein]:malonyl-CoA C-acyltransferase(decarboxylating, oxoacyl- and enoyl-reducing and thioester-hydrolysing), EC 1.3.1.10, 1.3.1.104, 1.3.1.39
   H+ + NADPH + (2E)-Decenoyl-[acp] => NADP + Decanoyl-ACP  (cytosol)
   Genes: JBBMFH010000013_1_19 or JBBMFH010000017_1_95

16. Tetradecanoyl-[acyl-carrier protein]:malonyl-[acyl-carrier-protein] C-acyltransferase (decarboxylating), EC 2.3.1.179, 2.3.1.41
   H+ + Myristoyl-ACP + Malonyl-acyl-carrierprotein- => CO2 + 3-oxohexadecanoyl-acp + ACP  (cytosol)
   Genes: JBBMFH010000001_1_367 or JBBMFH010000002_1_157 or JBBMFH010000002_1_161 or JBBMFH010000013_1_19 or JBBMFH010000014_1_54

17. (3R)-3-Hydroxypalmitoyl-[acyl-carrier-protein]:NADP+ oxidoreductase, EC 1.1.1.100
   NADP + R-3-hydroxypalmitoyl-acyl-carrierprotein- <=> H+ + NADPH + 3-oxohexadecanoyl-acp  (cytosol)
   Genes: JBBMFH010000002_1_159 or JBBMFH010000013_1_19 or JBBMFH010000014_1_55

18. dodecanoyl-[acyl-carrier-protein]:malonyl-[acyl-carrier-protein] C-acyltransferase (decarboxylating), EC 2.3.1.179, 2.3.1.41
   H+ + Dodecanoyl-ACP + Malonyl-acyl-carrierprotein- => CO2 + 3-oxotetradecanoyl-acp + ACP  (cytosol)
   Genes: JBBMFH010000001_1_367 or JBBMFH010000002_1_157 or JBBMFH010000002_1_161 or JBBMFH010000013_1_19 or JBBMFH010000014_1_54

19. (3R)-3-Hydroxytetradecanoyl-[acyl-carrier-protein]:NADP+ oxidoreductase, EC 1.1.1.100
   NADP + HMA <=> H+ + NADPH + 3-oxotetradecanoyl-acp  (cytosol)
   Genes: JBBMFH010000002_1_159 or JBBMFH010000013_1_19 or JBBMFH010000014_1_55

20. hexanoyl-[acyl-carrier protein]:malonyl-[acyl-carrier-protein] C-acyltransferase (decarboxylating), EC 2.3.1.179, 2.3.1.41
   H+ + Hexanoyl-ACP + Malonyl-acyl-carrierprotein- => CO2 + 3-oxooctanoyl-acp + ACP  (cytosol)
   Genes: JBBMFH010000001_1_367 or JBBMFH010000002_1_157 or JBBMFH010000002_1_161 or JBBMFH010000013_1_19 or JBBMFH010000014_1_54

21. (3R)-3-Hydroxyoctanoyl-[acyl-carrier-protein]:NADP+ oxidoreductase, EC 1.1.1.100
   NADP + (R)-3-Hydroxyoctanoyl-[acyl-carrier protein] <=> H+ + NADPH + 3-oxooctanoyl-acp  (cytosol)
   Genes: JBBMFH010000002_1_159 or JBBMFH010000013_1_19 or JBBMFH010000014_1_55

22. Dodecanoyl-[acyl-carrier protein]:malonyl-CoA C-acyltransferase(decarboxylating, oxoacyl- and enoyl-reducing), EC 1.3.1.9
   H+ + NADH + (2E)-Dodecenoyl-[acp] => NAD + Dodecanoyl-ACP  (cytosol)
   Genes: JBBMFH010000013_1_19 or JBBMFH010000017_1_95

23. Dodecanoyl-[acyl-carrier-protein] hydrolase, EC 3.1.2.14
   H2O + Dodecanoyl-ACP => H+ + ACP + ddca  (cytosol)
   Genes: JBBMFH010000006_1_108 or JBBMFH010000006_1_99 or JBBMFH010000014_1_37 or JBBMFH010000014_1_77

24. (3R)-3-Hydroxybutanoyl-[acyl-carrier-protein] hydro-lyase, EC 4.2.1.59
   D-3-Hydroxyhexanoyl-[acp] <=> H2O + (2E)-Hexenoyl-[acp]  (cytosol)
   Genes: JBBMFH010000002_1_48 or JBBMFH010000013_1_19 or JBBMFH010000023_1_52

25. Hexanoyl-[acyl-carrier protein]:malonyl-CoA C-acyltransferase(decarboxylating, oxoacyl- and enoyl-reducing), EC 1.3.1.9
   H+ + NADH + (2E)-Hexenoyl-[acp] => NAD + Hexanoyl-ACP  (cytosol)
   Genes: JBBMFH010000013_1_19 or JBBMFH010000017_1_95

26. Hexanoyl-[acyl-carrier protein]:oxoacyl- and enoyl-reducing and thioester-hydrolysing), EC 1.3.1.10, 1.3.1.104, 1.3.1.39
   H+ + NADPH + (2E)-Hexenoyl-[acp] => NADP + Hexanoyl-ACP  (cytosol)
   Genes: JBBMFH010000013_1_19 or JBBMFH010000017_1_95

27. (3R)-3-Hydroxypalmitoyl-[acyl-carrier-protein] hydro-lyase, EC 4.2.1.59
   R-3-hydroxypalmitoyl-acyl-carrierprotein- <=> H2O + (2E)-Hexadecenoyl-[acp]  (cytosol)
   Genes: JBBMFH010000002_1_48 or JBBMFH010000013_1_19 or JBBMFH010000023_1_52

28. Hexadecanoyl-[acyl-carrier protein]:malonyl-CoA C-acyltransferase(decarboxylating, oxoacyl- and enoyl-reducing), EC 1.3.1.9
   H+ + NADH + (2E)-Hexadecenoyl-[acp] => NAD + hexadecanoyl-acp  (cytosol)
   Genes: JBBMFH010000013_1_19 or JBBMFH010000017_1_95

29. Hexadecanoyl-[acyl-carrier protein:malonyl-CoA C-acyltransferase(decarboxylating, oxoacyl- and enoyl-reducing and thioester-hydrolysing), EC 1.3.1.10, 1.3.1.104, 1.3.1.39
   H+ + NADPH + (2E)-Hexadecenoyl-[acp] => NADP + hexadecanoyl-acp  (cytosol)
   Genes: JBBMFH010000013_1_19 or JBBMFH010000017_1_95

30. (3R)-3-Hydroxybutanoyl-[acyl-carrier-protein] hydro-lyase, EC 4.2.1.59
   (R)-3-Hydroxyoctanoyl-[acyl-carrier protein] => H2O + (2E)-Octenoyl-[acp]  (cytosol)
   Genes: JBBMFH010000002_1_48 or JBBMFH010000013_1_19 or JBBMFH010000023_1_52

31. Octanoyl-[acyl-carrier protein]:malonyl-CoA C-acyltransferase(decarboxylating, oxoacyl- and enoyl-reducing), EC 1.3.1.9
   H+ + NADH + (2E)-Octenoyl-[acp] => NAD + Octanoyl-ACP  (cytosol)
   Genes: JBBMFH010000013_1_19 or JBBMFH010000017_1_95

32. fatty-acyl-ACP hydrolase, EC 3.1.2.14
   H2O + Octanoyl-ACP => H+ + ACP + octanoate  (cytosol)
   Genes: JBBMFH010000006_1_108

33. Octanoyl-[acyl-carrier protein]:malonyl-CoA C-acyltransferase(decarboxylating, oxoacyl- and enoyl-reducing and thioester-hydrolysing), EC 1.3.1.10, 1.3.1.104, 1.3.1.39
   H+ + NADPH + (2E)-Octenoyl-[acp] => NADP + Octanoyl-ACP  (cytosol)
   Genes: JBBMFH010000013_1_19 or JBBMFH010000017_1_95

34. (3R)-3-Hydroxypalmitoyl-[acyl-carrier-protein] hydro-lyase, EC 4.2.1.59
   HMA <=> H2O + (2E)-Tetradecenoyl-[acp]  (cytosol)
   Genes: JBBMFH010000002_1_48 or JBBMFH010000013_1_19 or JBBMFH010000023_1_52

35. Tetradecanoyl-[acyl-carrier protein]:malonyl-CoA C-acyltransferase(decarboxylating, oxoacyl- and enoyl-reducing), EC 1.3.1.9
   H+ + NADH + (2E)-Tetradecenoyl-[acp] => NAD + Myristoyl-ACP  (cytosol)
   Genes: JBBMFH010000013_1_19 or JBBMFH010000017_1_95

36. fatty-acyl-ACP hydrolase, EC 3.1.2.14
   H2O + Myristoyl-ACP => H+ + ACP + Myristic acid  (cytosol)
   Genes: JBBMFH010000006_1_108

37. Tetradecanoyl-[acyl-carrier protein]:malonyl-CoA C-acyltransferase(decarboxylating, oxoacyl- and enoyl-reducing and thioester-hydrolysing), EC 1.3.1.10, 1.3.1.104, 1.3.1.39
   H+ + NADPH + (2E)-Tetradecenoyl-[acp] => NADP + Myristoyl-ACP  (cytosol)
   Genes: JBBMFH010000013_1_19 or JBBMFH010000017_1_95

38. Dodecanoyl-[acyl-carrier protein]: malonyl-CoA C-acyltransferase(decarboxylating, oxoacyl- and enoyl-reducing and thioester-hydrolysing), EC 1.3.1.10, 1.3.1.104, 1.3.1.39
   H+ + NADPH + (2E)-Dodecenoyl-[acp] => NADP + Dodecanoyl-ACP  (cytosol)
   Genes: JBBMFH010000013_1_19 or JBBMFH010000017_1_95

39. fatty-acyl-ACP hydrolase, EC 3.1.2.14
   H2O + Octadecanoyl-ACP => H+ + ACP + ocdca  (cytosol)
   Genes: JBBMFH010000006_1_108

Genes: JBBMFH010000013_1_19, JBBMFH010000017_1_95, JBBMFH010000002_1_48, JBBMFH010000023_1_52, JBBMFH010000002_1_159, JBBMFH010000014_1_55, JBBMFH010000001_1_367, JBBMFH010000002_1_157, JBBMFH010000002_1_161, JBBMFH010000014_1_54, JBBMFH010000002_1_158, JBBMFH010000006_1_108, JBBMFH010000006_1_99, JBBMFH010000014_1_37, JBBMFH010000014_1_77

Subsystem: palmitate biosynthesis I (type I fatty acid synthase)